A KEGG organism pathway
Organism: Aspergillus niger (black aspergilli) (Eukaryotes > Fungi > Ascomycetes > Eurotiomycetes)
Projected from a reference pathway through KEGG orthologs, so not all of it need apply to this organism.
Only part of this genome's gene assignments is listed here.

Reactions
- Benzoate => 4-Hydroxybenzoate. Benzoate + [Reduced NADPH---hemoprotein reductase] + Oxygen <=> 4-Hydroxybenzoate + [Oxidized NADPH---hemoprotein reductase] + H2O (R01295, EC 1.14.14.92). Catalysed by benzoate 4-monooxygenase: bphA (An09g03500).
- 3-Carboxy-cis,cis-muconate => 2-Carboxy-2,5-dihydro-5-oxofuran-2-acetate. 2-Carboxy-2,5-dihydro-5-oxofuran-2-acetate <=> 3-Carboxy-cis,cis-muconate (R03307, EC 5.5.1.2). Catalysed by 3-carboxy-cis,cis-muconate cycloisomerase: An01g02970, An14g01340.
- 2-Carboxy-2,5-dihydro-5-oxofuran-2-acetate => 2-Oxo-2,3-dihydrofuran-5-acetate. 2-Carboxy-2,5-dihydro-5-oxofuran-2-acetate <=> 2-Oxo-2,3-dihydrofuran-5-acetate + CO2 (R03470, EC 4.1.1.44). Catalysed by 4-carboxymuconolactone decarboxylase: An03g06020.
- epsilon-Caprolactone => 6-Hydroxyhexanoic acid. epsilon-Caprolactone + H2O <=> 6-Hydroxyhexanoic acid (R03751, EC 3.1.1.17). Catalysed by gluconolactonase: An05g02030, An10g00900.
- 6-Hydroxyhexanoic acid => Adipate semialdehyde. 6-Hydroxyhexanoic acid + NADP+ <=> Adipate semialdehyde + NADPH + H+ (R05231, EC 1.1.1.2). Catalysed by alcohol dehydrogenase (NADP+): An03g06430, An05g02070, An08g01520, An12g00670, An16g02510.
- 1-Hydroxymethylnaphthalene => 1-Naphthaldehyde. 1-Hydroxymethylnaphthalene + NAD+ <=> 1-Naphthaldehyde + NADH + H+ (R06917, EC 1.1.1.1). Catalysed by S-(hydroxymethyl)glutathione dehydrogenase / alcohol dehydrogenase: An10g00510; alcohol dehydrogenase, propanol-preferring: An01g12170, An02g02870, An08g09750, An11g04150, An13g00950, An14g02160, An16g00400, adhA (An17g01530).
- (2-Naphthyl)methanol => 2-Naphthaldehyde. (2-Naphthyl)methanol + NAD+ <=> 2-Naphthaldehyde + NADH + H+ (R06927, EC 1.1.1.1). Catalysed by S-(hydroxymethyl)glutathione dehydrogenase / alcohol dehydrogenase: An10g00510; alcohol dehydrogenase, propanol-preferring: An01g12170, An02g02870, An08g09750, An11g04150, An13g00950, An14g02160, An16g00400, adhA.

Name of this pathway: Degradation of aromatic compounds - Aspergillus niger (black aspergilli)
KEGG pathway ang01220
Class: Pathway map
